L-lysine biosynthesis III in an organism or community that the file does not name
Subsystem of F_prausnitzii_A2165 (cumbof/muODE), a genome-scale metabolic model of an organism or community that the file does not name. It holds 6 reactions and 4 genes.

reaction | equation | compartment | EC | gene rule | PMID
meso-2,6-diaminoheptanedioate carboxy-lyase (L-lysine-forming) | H+ + meso-2,6-Diaminopimelate → CO2 + L-Lysine | cytosol | 4.1.1.20 | - | -
ATP:L-aspartate 4-phosphotransferase | ATP + L-Aspartate ⇌ ADP + 4-Phospho-L-aspartate | cytosol | 2.7.2.4 | CP022479_1_500 | -
L-Aspartate-4-semialdehyde:NADP+ oxidoreductase (phosphorylating) | Phosphate + NADP + L-Aspartate4-semialdehyde ⇌ H+ + NADPH + 4-Phospho-L-aspartate | cytosol | 1.2.1.11 | CP022479_1_257 | -
L-Aspartate-4-semialdehyde hydro-lyase (adding pyruvate and cyclizing) | Pyruvate + L-Aspartate4-semialdehyde → H2O + H+ + (2S,4S)-4-Hydroxy-2,3,4,5-tetrahydrodipicolinate | cytosol | 4.3.3.7 | CP022479_1_258 | -
2,3,4,5-Tetrahydrodipicolinate:NAD+ oxidoreductase | H+ + NADH + (2S,4S)-4-Hydroxy-2,3,4,5-tetrahydrodipicolinate → H2O + NAD + tetrahydrodipicolinate | cytosol | 1.17.1.8 | CP022479_1_259 | -
2,3,4,5-Tetrahydrodipicolinate:NADP+ oxidoreductase | H+ + NADPH + (2S,4S)-4-Hydroxy-2,3,4,5-tetrahydrodipicolinate → H2O + NADP + tetrahydrodipicolinate | cytosol | 1.17.1.8 | CP022479_1_259 | -

Genes: CP022479_1_500, CP022479_1_257, CP022479_1_258, CP022479_1_259